guanosine deoxyribonucleotides de novo biosynthesis II in an organism or community that the file does not name
Subsystem of GCA_042849935.1 (dienerlab/2026_strain_course), a genome-scale metabolic model of an organism or community that the file does not name. It holds 21 reactions and 4 genes.

reaction | equation | compartment | EC | gene rule | PMID
ATP:2'-deoxy-5-hydroxymethylcytidine-5'-diphosphate phosphotransferase | ATP + 2'-Deoxy-5-hydroxymethylcytidine-5'-diphosphate <-> ADP + 2'-Deoxy-5-hydroxymethylcytidine-5'-triphosphate | cytosol | 2.7.4.6 | BAABZL010000001_1_4863 | -
ATP:UDP phosphotransferase | ATP + UDP <-> ADP + UTP | cytosol | 2.7.4.6 | BAABZL010000001_1_4863 | -
Anaerobic Uridine desoxribonucleotide-triphosphate reductase | H+ + UTP + Formate -> H2O + CO2 + dUTP | cytosol | 1.1.98.6 | BAABZL010000001_1_1648 | -
ATP:dUDP phosphotransferase | ATP + dUDP <-> ADP + dUTP | cytosol | 2.7.4.6 | BAABZL010000001_1_4863 | -
ATP:GDP phosphotransferase | ATP + GDP <-> ADP + GTP | cytosol | 2.7.4.6 | BAABZL010000001_1_4863 | -
ATP:nucleoside-diphosphate phosphotransferase | ATP + NDP <-> ADP + NTP | cytosol | 2.7.4.6 | BAABZL010000001_1_4863 | -
ATP:CDP phosphotransferase | ATP + CDP <-> ADP + CTP | cytosol | 2.7.4.6 | BAABZL010000001_1_4863 | -
Anaerobic Cytosine desoxribonucleotide-triphosphate reductase | H+ + Formate + CTP -> H2O + CO2 + dCTP | cytosol | 1.1.98.6 | BAABZL010000001_1_1648 | -
ATP:dCDP phosphotransferase | ATP + dCDP <-> ADP + dCTP | cytosol | 2.7.4.6 | BAABZL010000001_1_4863 | -
ATP:IDP phosphotransferase | ATP + IDP <-> ADP + ITP | cytosol | 2.7.4.6 | BAABZL010000001_1_4863 | -
ATP:dTDP phosphotransferase | ATP + dTDP <-> ADP + TTP | cytosol | 2.7.4.6 | BAABZL010000001_1_4863 | -
ATP:dIDP phosphotransferase | ATP + dIDP <-> ADP + dITP | cytosol | 2.7.4.6 | BAABZL010000001_1_4863 | -
Anaerobic Adenosine desoxribonucleotide-triphosphate reductase | H+ + ATP + Formate -> H2O + CO2 + dATP | cytosol | 1.1.98.6 | BAABZL010000001_1_1648 | -
ATP:dADP phosphotransferase | ATP + dADP <-> ADP + dATP | cytosol | 2.7.4.6 | BAABZL010000001_1_4863 | -
Anaerobic Guanine desoxribonucleotide-triphosphate reductase | H+ + Formate + GTP -> H2O + CO2 + dGTP | cytosol | 1.1.98.6 | BAABZL010000001_1_1648 | -
ATP:dGDP phosphotransferase | ATP + dGDP <-> ADP + dGTP | cytosol | 2.7.4.6 | BAABZL010000001_1_4863 | -
2'-Deoxyadenosine 5'-diphosphate:oxidized-thioredoxin 2'-oxidoreductase | ADP + trdrd -> H2O + dADP + trdox | cytosol | 1.17.4.1 | BAABZL010000001_1_502 and BAABZL010000001_1_503 | -
2'-Deoxyribonucleoside diphosphate:oxidized-thioredoxin 2'-oxidoreductase | H2O + trdox + 2'-Deoxyribonucleoside diphosphate <-> trdrd + Ribonucleoside diphosphate | cytosol | 1.17.4.1 | BAABZL010000001_1_502 and BAABZL010000001_1_503 | -
2'-Deoxyguanosine 5'-diphosphate:oxidized-thioredoxin 2'-oxidoreductase | GDP + trdrd -> H2O + dGDP + trdox | cytosol | 1.17.4.1 | BAABZL010000001_1_502 and BAABZL010000001_1_503 | -
2'-Deoxyuridine 5'-diphosphate:oxidized-thioredoxin 2'-oxidoreductase | UDP + trdrd -> H2O + dUDP + trdox | cytosol | 1.17.4.1 | BAABZL010000001_1_502 and BAABZL010000001_1_503 | -
2'-Deoxycytidine diphosphate:oxidized-thioredoxin 2'-oxidoreductase | CDP + trdrd -> H2O + dCDP + trdox | cytosol | 1.17.4.1 | BAABZL010000001_1_502 and BAABZL010000001_1_503 | -